Blood group biosynthesis in Homo sapiens
Subsystem of blankName (QuantitativeBiology/ai-hackathon-humangem), a genome-scale metabolic model of Homo sapiens. It holds 49 reactions and 16 genes.

- LacCer pool + UDP-N-acetylglucosamine -> H+ + lc3Cer + UDP in the Golgi apparatus. MAR08275 (EC 2.4.1.206), encoded by B3GNT5. KEGG R05971; MetaNetX MNXR96198.
- lc3Cer + UDP-galactose -> H+ + lc4Cer + UDP in the Golgi apparatus. MAR08276 (EC 2.4.1.-), encoded by B3GALT5. KEGG R06006; MetaNetX MNXR96167.
- GDP-L-fucose + lc4Cer -> GDP + H+ + type I H glycolipid in the Golgi apparatus. MAR08262 (EC 2.4.1.69), encoded by FUT1 or FUT2. MetaNetX MNXR99725.
- type I H glycolipid + UDP-N-acetyl-D-galactosamine -> H+ + type I A glycolipid + UDP in the Golgi apparatus. MAR08263, encoded by ABO. MetaNetX MNXR95168.
- GDP-L-fucose + type I A glycolipid -> fucacgalfucgalacglcgalgluside heparan sulfate + GDP + H+ in the Golgi apparatus. MAR08264 (EC 2.4.1.65), encoded by FUT5 or FUT6 or FUT3. KEGG R06162; MetaNetX MNXR99741.
- type I H glycolipid + UDP-galactose -> H+ + type I B glycolipid + UDP in the Golgi apparatus. MAR08267 (EC 2.4.1.40), encoded by ABO. MetaNetX MNXR95170.
- GDP-L-fucose + type I B glycolipid -> fucgalfucgalacglcgalgluside heparan sulfate + GDP + H+ in the Golgi apparatus. MAR08268 (EC 2.4.1.65), encoded by FUT5 or FUT6 or FUT3. KEGG R06162; MetaNetX MNXR99745.
- GDP-L-fucose + type I H glycolipid -> GDP + glycolipid + H+ in the Golgi apparatus. MAR08271 (EC 2.4.1.65), encoded by FUT5 or FUT6 or FUT3. MetaNetX MNXR99743.
- GDP-L-fucose + type I H glycolipid -> GDP + H+ + Leb Glycolipid in the Golgi apparatus. Fucosyltransferase 3 (Galactoside 3 (4)-L-Fucosyltransferase, Lewis Blood Group Included) 1 (EC 2.4.1.65), encoded by FUT3. PMID 12424536, 12493760, 1977660. MetaNetX MNXR99739.
- CMP-N-acetylneuraminate + lc4Cer -> acngalacglcgalgluside heparan sulfate + CMP + H+ in the Golgi apparatus. MAR08318 (EC 2.4.99.6), encoded by ST3GAL4 or ST3GAL3. MetaNetX MNXR104549.
- acngalacglcgalgluside heparan sulfate + GDP-L-fucose -> GDP + H+ + IV3Neu5Ac,III4Fuc-Lc4Cer in the Golgi apparatus. MAR08319, encoded by FUT3. MetaNetX MNXR99739.
- lc3Cer + UDP-galactose -> H+ + lactoneotetraosylceramide + UDP in the Golgi apparatus. MAR08277 (EC 2.4.1.-), encoded by B3GNT3. MetaNetX MNXR96173.
- lactoneotetraosylceramide + UDP-N-acetylglucosamine -> H+ + nLc5Cer + UDP in the Golgi apparatus. MAR08278 (EC 2.4.1.-), encoded by B3GNT2. MetaNetX MNXR96169.
- nLc5Cer [Golgi apparatus] + UDP-galactose [Golgi apparatus] -> H+ [Golgi apparatus] + nLc6Cer [cytosol] + UDP [Golgi apparatus]. MAR08279 (EC 2.4.1.-), encoded by B3GNT3. MetaNetX MNXR96177.
- nLc5Cer + UDP-galactose -> H+ + nLc6Cer + UDP in the Golgi apparatus. UDP-GlcNac:Betagal Beta-1, 3-N-Acetylglucosaminyltransferase 3, Golgi Apparatus, encoded by B3GNT3. PMID 10072769. MetaNetX MNXR96177.
- GDP-L-fucose + nLc6Cer -> GDP + H+ + VI2Fuc-nLc6 in the Golgi apparatus. MAR08291 (EC 2.4.1.69), encoded by FUT1 or FUT2. KEGG R06035; MetaNetX MNXR99731.
- UDP-N-acetyl-D-galactosamine + VI2Fuc-nLc6 -> acgalfucgalacglcgal14acglcgalgluside heparan sulfate + H+ + UDP in the Golgi apparatus. MAR08292 (EC 2.4.1.40), encoded by ABO. MetaNetX MNXR95178.
- acgalfucgalacglcgal14acglcgalgluside heparan sulfate + UDP-galactose -> galacgalfucgalacglcgal14acglcgalgluside heparan sulfate + H+ + UDP in the Golgi apparatus. MAR08293 (EC 2.4.1.-), encoded by B3GNT3. MetaNetX MNXR96179.
- galacgalfucgalacglcgal14acglcgalgluside heparan sulfate + GDP-L-fucose -> fucgalacgalfucgalacglcgal14acglcgalgluside heparan sulfate + GDP + H+ in the Golgi apparatus. MAR08294 (EC 2.4.1.69), encoded by FUT1 or FUT2. MetaNetX MNXR99733.
- fucgalacgalfucgalacglcgal14acglcgalgluside heparan sulfate + UDP-N-acetyl-D-galactosamine -> H+ + type IIIAb + UDP in the Golgi apparatus. MAR08295 (EC 2.4.1.40), encoded by ABO. MetaNetX MNXR95180.
- UDP-galactose + VI2Fuc-nLc6 -> galfucgalacglcgal14acglcgalgluside heparan sulfate + H+ + UDP in the Golgi apparatus. MAR08298 (EC 2.4.1.40), encoded by ABO. MetaNetX MNXR95182.
- GDP-L-fucose + VI2Fuc-nLc6 -> fucfucgalacglcgal14acglcgalgluside heparan sulfate + GDP + H+ in the Golgi apparatus. MAR08330 (EC 2.4.1.-), encoded by FUT9. MetaNetX MNXR99757.
- fucfucgalacglcgal14acglcgalgluside heparan sulfate + GDP-L-fucose -> fucfucfucgalacglcgal14acglcgalgluside heparan sulfate + GDP + H+ in the Golgi apparatus. MAR08331 (EC 2.4.1.-), encoded by FUT9. MetaNetX MNXR99759.
- nLc6Cer + UDP-N-acetylglucosamine -> H+ + nLc7Cer + UDP in the Golgi apparatus. MAR08305, encoded by B3GNT2. KEGG R05974; MetaNetX MNXR96171.
- nLc7Cer + UDP-galactose -> H+ + nLc8Cer + UDP in the Golgi apparatus. MAR08306 (EC 2.4.1.-), encoded by B3GNT3. KEGG R06097; MetaNetX MNXR96183.
- GDP-L-fucose + nLc8Cer -> fucgalacglc13galacglcgal14acglcgalgluside heparan sulfate + GDP + H+ in the Golgi apparatus. MAR08307 (EC 2.4.1.-), encoded by FUT9. MetaNetX MNXR99769.
- fucgalacglc13galacglcgal14acglcgalgluside heparan sulfate + GDP-L-fucose -> fucfucgalacglc13galacglcgal14acglcgalgluside heparan sulfate + GDP + H+ in the Golgi apparatus. MAR08308 (EC 2.4.1.-), encoded by FUT9. MetaNetX MNXR99747.
- fucfucgalacglc13galacglcgal14acglcgalgluside heparan sulfate + GDP-L-fucose -> fucfucfucgalacglc13galacglcgal14acglcgalgluside heparan sulfate + GDP + H+ in the Golgi apparatus. MAR08309 (EC 2.4.1.-), encoded by FUT9. MetaNetX MNXR99749.
- nLc6Cer + UDP-N-acetylglucosamine -> G00077 + H+ + UDP in the Golgi apparatus. MAR08316 (EC 2.4.1.150), encoded by GCNT2. KEGG R06189; MetaNetX MNXR100079.
- G00077 [Golgi apparatus] + UDP-galactose [Golgi apparatus] -> H+ [cytosol] + iso-nLc8Cer [cytosol] + UDP [Golgi apparatus]. MAR08317 (EC 2.4.1.-), encoded by B3GNT3. MetaNetX MNXR96181.
- G00077 + UDP-galactose -> H+ + UDP + I-Antigen in the Golgi apparatus. UDP-GlcNac:Betagal Beta-1, 3-N-Acetylglucosaminyltransferase 3, Golgi Apparatus, encoded by B3GNT3. PMID 10072769. MetaNetX MNXR96181.
- 2 GDP-L-fucose + I-Antigen -> fucfucgalacglcgalacglcgal14acglcgalgluside heparan sulfate + 2 GDP + 2 H+ in the Golgi apparatus. Galactoside 2-Alpha-L-Fucosyltransferase 1 (EC 2.4.1.69), encoded by FUT1. PMID 2118655. MetaNetX MNXR99731.
- fucfucgalacglcgalacglcgal14acglcgalgluside heparan sulfate + 2 UDP-galactose -> galgalfucfucgalacglcgalacglcgal14acglcgalgluside heparan sulfate + 2 H+ + 2 UDP in the Golgi apparatus. MAR08302 (EC 2.4.1.40), encoded by ABO. MetaNetX MNXR95184.
- GDP-L-fucose + nLc6Cer -> GDP + H+ + V3Fuc-nLc6Cer in the Golgi apparatus. MAR08332 (EC 2.4.1.-), encoded by FUT9. KEGG R06038; MetaNetX MNXR99761.
- GDP-L-fucose + V3Fuc-nLc6Cer -> fucfuc132galacglcgal14acglcgalgluside heparan sulfate + GDP + H+ in the Golgi apparatus. MAR08333 (EC 2.4.1.-), encoded by FUT9. MetaNetX MNXR99763.
- GDP-L-fucose + nLc6Cer -> GDP + H+ + III3Fuc-nLc6Cer in the Golgi apparatus. MAR08334 (EC 2.4.1.-), encoded by FUT9. KEGG R06230; MetaNetX MNXR99768.
- CMP-N-acetylneuraminate + nLc6Cer -> CMP + H+ + VI3NeuAc-nLc6Cer in the Golgi apparatus. MAR08337 (EC 2.4.99.10), encoded by ST3GAL6. KEGG R06037; MetaNetX MNXR104553.
- GDP-L-fucose + lactoneotetraosylceramide -> GDP + H+ + type II H glycolipid in the Golgi apparatus. MAR08280 (EC 2.4.1.69), encoded by FUT1 or FUT2. MetaNetX MNXR99727.
- type II H glycolipid + UDP-galactose -> galfuc12gal14acglcgalgluside heparan sulfate + H+ + UDP in the Golgi apparatus. MAR08281 (EC 2.4.1.40), encoded by ABO. MetaNetX MNXR95172.
- type II H glycolipid + UDP-N-acetyl-D-galactosamine -> acgalfuc12gal14acglcgalgluside heparan sulfate + H+ + UDP in the Golgi apparatus. MAR08284 (EC 2.4.1.40), encoded by ABO. MetaNetX MNXR95174.
- acgalfuc12gal14acglcgalgluside heparan sulfate + UDP-galactose -> galacgalfuc12gal14acglcgalgluside heparan sulfate + H+ + UDP in the Golgi apparatus. MAR08285 (EC 2.4.1.-), encoded by B3GNT3. MetaNetX MNXR96175.
- galacgalfuc12gal14acglcgalgluside heparan sulfate + GDP-L-fucose -> GDP + H+ + type III H glycolipid in the Golgi apparatus. MAR08286 (EC 2.4.1.69), encoded by FUT1 or FUT2. MetaNetX MNXR99729.
- type III H glycolipid + UDP-N-acetyl-D-galactosamine -> H+ + type III A glycolipid + UDP in the Golgi apparatus. MAR08288 (EC 2.4.1.40), encoded by ABO. KEGG R06197; MetaNetX MNXR95176.
- GDP-L-fucose + type II H glycolipid -> GDP + glycolipid + H+ in the Golgi apparatus. MAR08287 (EC 2.4.1.-), encoded by FUT9. MetaNetX MNXR99755.
- GDP-L-fucose + type II H glycolipid -> GDP + H+ + Ley Glycolipid in the Golgi apparatus. Alpha- (1, 3)-Fucosyltransferase (EC 2.4.1.152), encoded by FUT9. PMID 10386598. MetaNetX MNXR99751.
- GDP-L-fucose + lactoneotetraosylceramide -> GDP + H+ + lacto-N-fucopentaosyl-III-ceramide in the Golgi apparatus. MAR08322 (EC 2.4.1.-), encoded by FUT9. MetaNetX MNXR99751.
- CMP-N-acetylneuraminate + lactoneotetraosylceramide -> CMP + H+ + sialyl-3-paragloboside in the Golgi apparatus. MAR08325 (EC 2.4.99.10), encoded by ST3GAL6. MetaNetX MNXR104551.
- GDP-L-fucose + sialyl-3-paragloboside -> GDP + H+ + IV3NeuAc,III3Fuc-nLc4Cer in the Golgi apparatus. MAR08326 (EC 2.4.1.-), encoded by FUT9. KEGG R06075; MetaNetX MNXR99753.
- CMP-N-acetylneuraminate + sialyl-3-paragloboside -> 3,8-LD1 + CMP + H+ in the Golgi apparatus. MAR08327 (EC 2.4.99.-), encoded by ST8SIA5. KEGG R06032; MetaNetX MNXR104590.